Pathway: Biosynthesis of nucleotide sugars - Streptococcus thermophilus LMG 18311
KEGG pathway stl01250
Organism: Streptococcus thermophilus LMG 18311 (Prokaryotes > Bacteria > Bacilli > Streptococcus)
Derived from the reference map by orthology, which does not show that the pathway is active here.
Class: Pathway map

UDP-MurNAc biosynthesis, Fru-6P => UDP-MurNAc (module M00995, complete in this genome):
1. D-Fructose 6-phosphate => D-Glucosamine 6-phosphate. L-Glutamine + D-Fructose 6-phosphate <=> L-Glutamate + D-Glucosamine 6-phosphate (R00768, EC 2.6.1.16). Catalysed by glutamine---fructose-6-phosphate transaminase (isomerizing): glmS (stu0873).
2. D-Glucosamine 6-phosphate => alpha-D-Glucosamine 1-phosphate. alpha-D-Glucosamine 1-phosphate <=> D-Glucosamine 6-phosphate (R02060, EC 5.4.2.10). Catalysed by phosphoglucosamine mutase: stu1251.
3. alpha-D-Glucosamine 1-phosphate => N-Acetyl-alpha-D-glucosamine 1-phosphate. Acetyl-CoA + alpha-D-Glucosamine 1-phosphate <=> CoA + N-Acetyl-alpha-D-glucosamine 1-phosphate (R05332, EC 2.3.1.157). Catalysed by bifunctional UDP-N-acetylglucosamine pyrophosphorylase / glucosamine-1-phosphate N-acetyltransferase: gcaD (stu0563).
4. N-Acetyl-alpha-D-glucosamine 1-phosphate => UDP-N-acetyl-alpha-D-glucosamine. UTP + N-Acetyl-alpha-D-glucosamine 1-phosphate <=> Diphosphate + UDP-N-acetyl-alpha-D-glucosamine (R00416, EC 2.7.7.23). Catalysed by bifunctional UDP-N-acetylglucosamine pyrophosphorylase / glucosamine-1-phosphate N-acetyltransferase: gcaD.
5. UDP-N-acetyl-alpha-D-glucosamine => UDP-N-acetyl-3-(1-carboxyvinyl)-D-glucosamine. Phosphoenolpyruvate + UDP-N-acetyl-alpha-D-glucosamine <=> UDP-N-acetyl-3-(1-carboxyvinyl)-D-glucosamine + Orthophosphate (R00660, EC 2.5.1.7). Catalysed by UDP-N-acetylglucosamine 1-carboxyvinyltransferase: murA (stu1167), murZ (stu1560).
6. UDP-N-acetyl-3-(1-carboxyvinyl)-D-glucosamine => UDP-N-acetylmuramate. UDP-N-acetylmuramate + NAD+ <=> UDP-N-acetyl-3-(1-carboxyvinyl)-D-glucosamine + NADH + H+ (R03191, EC 1.3.1.98). Catalysed by UDP-N-acetylmuramate dehydrogenase: murB (stu1539). Alternatively: UDP-N-acetylmuramate + NADP+ <=> UDP-N-acetyl-3-(1-carboxyvinyl)-D-glucosamine + NADPH + H+ (R03192, EC 1.3.1.98). Catalysed by UDP-N-acetylmuramate dehydrogenase: murB.

dTDP-L-Rha biosynthesis, Glc-1P => dTDP-L-Rha (module M00793, complete in this genome):
1. D-Glucose 1-phosphate => dTDP-glucose. dTTP + D-Glucose 1-phosphate <=> Diphosphate + dTDP-glucose (R02328, EC 2.7.7.24). Catalysed by glucose-1-phosphate thymidylyltransferase: rmlA (stu1244).
2. dTDP-glucose => dTDP-4-oxo-6-deoxy-D-glucose. dTDP-glucose <=> dTDP-4-oxo-6-deoxy-D-glucose + H2O (R06513, EC 4.2.1.46). Catalysed by dTDP-glucose 4,6-dehydratase: rmlB (stu1242).
3. dTDP-4-oxo-6-deoxy-D-glucose <=> dTDP-4-dehydro-beta-L-rhamnose (R06514, EC 5.1.3.13). Catalysed by dTDP-4-dehydrorhamnose 3,5-epimerase: rmlC (stu1243).
4. dTDP-4-dehydro-beta-L-rhamnose => dTDP-L-rhamnose. dTDP-L-rhamnose + NADP+ <=> dTDP-4-dehydro-beta-L-rhamnose + NADPH + H+ (R02777, EC 1.1.1.133). Catalysed by dTDP-4-dehydrorhamnose reductase: rmlD (stu1483).

UDP-Glc biosynthesis, Glc => UDP-Glc (module M00549, complete in this genome):
1. alpha-D-Glucose => alpha-D-Glucose 6-phosphate. ATP + alpha-D-Glucose <=> ADP + alpha-D-Glucose 6-phosphate (R01786, EC 2.7.1.2). Catalysed by glucokinase: glcK (stu0728).
2. alpha-D-Glucose 6-phosphate => D-Glucose 1-phosphate. D-Glucose 1-phosphate <=> alpha-D-Glucose 6-phosphate (R00959, EC 5.4.2.2). Catalysed by phosphoglucomutase: pgmA (stu0787).
3. D-Glucose 1-phosphate => UDP-glucose. UTP + D-Glucose 1-phosphate <=> Diphosphate + UDP-glucose (R00289, EC 2.7.7.9). Catalysed by UTP--glucose-1-phosphate uridylyltransferase: galU (stu1833).

UDP-Gal biosynthesis, Gal => UDP-Gal (module M00554, complete in this genome):
1. alpha-D-Galactose => alpha-D-Galactose 1-phosphate. ATP + alpha-D-Galactose <=> ADP + alpha-D-Galactose 1-phosphate (R01092, EC 2.7.1.6). Catalysed by galactokinase: galK (stu1402).
2. alpha-D-Galactose 1-phosphate => UDP-alpha-D-galactose. UDP-glucose + alpha-D-Galactose 1-phosphate <=> D-Glucose 1-phosphate + UDP-alpha-D-galactose (R00955, EC 2.7.7.12). Catalysed by UDPglucose--hexose-1-phosphate uridylyltransferase: galT (stu1401).

Further reactions:
- D-Fructose 6-phosphate <=> D-Mannose 6-phosphate. D-Mannose 6-phosphate <=> D-Fructose 6-phosphate (R00772, EC 5.3.1.8). Catalysed by mannose-6-phosphate isomerase: stu1358, stu1359, pmi1 (stu1732).
- UDP-glucose <=> UDP-alpha-D-galactose (R00291, EC 5.1.3.2). Catalysed by UDP-glucose 4-epimerase: galE2 (stu1169), stu1373, galE1 (stu1400).
- alpha-D-Glucose 6-phosphate <=> D-Fructose 6-phosphate (R13199, EC 5.3.1.9). Catalysed by glucose-6-phosphate isomerase: pgi (stu0194).
- D-Fructose => D-Fructose 6-phosphate. ATP + D-Fructose <=> ADP + D-Fructose 6-phosphate (R00760, EC 2.7.1.4). Catalysed by fructokinase: scrK (stu1733).

Modules complete in this genome:
- UDP-Glc biosynthesis, Glc => UDP-Glc (M00549)
- UDP-Gal biosynthesis, Gal => UDP-Gal (M00554)
- dTDP-L-Rha biosynthesis, Glc-1P => dTDP-L-Rha (M00793)
- UDP-GlcNAc biosynthesis, prokaryotes, Fru-6P => UDP-GlcNAc (M00909)
- UDP-MurNAc biosynthesis, Fru-6P => UDP-MurNAc (M00995)
